Peptide metabolism in Roseburia intestinalis
Subsystem of Roseburia intestinalis L1-82 (danielriosgarza/hungerGamesModel), a genome-scale metabolic model of Roseburia intestinalis. It holds 18 reactions and 3 genes.

1. Hydrolysis of L-alanyl-L-aspartate
   L-alanyl-L-aspartate + H2O <-> L-alanine + L-aspartate(1-)  (cytoplasm)
   Genes: 536231.5.peg.1122 or 536231.5.peg.2407 or 536231.5.peg.834

2. Hydrolysis of L-alanyl-L-glutamine
   L-alanyl-L-glutamine + H2O <-> L-alanine + L-glutamine  (cytoplasm)
   Genes: 536231.5.peg.1122 or 536231.5.peg.2407 or 536231.5.peg.834

3. Hydrolysis of L-alanyl-L-glutamate
   L-alanyl-L-glutamate + H2O <-> L-alanine + L-glutamate(1-)  (cytoplasm)
   Genes: 536231.5.peg.1122 or 536231.5.peg.2407 or 536231.5.peg.834

4. Hydrolysis of L-alanylglycine
   L-alanylglycine + H2O <-> L-alanine + Glycine  (cytoplasm)
   Genes: 536231.5.peg.1122 or 536231.5.peg.2407 or 536231.5.peg.834

5. Hydrolysis of L-alanyl-L-histidine
   L-alanyl-L-histidine + H2O <-> L-alanine + L-histidine  (cytoplasm)
   Genes: 536231.5.peg.1122 or 536231.5.peg.2407 or 536231.5.peg.834

6. Hydrolysis of L-alanyl-L-leucine
   L-alanyl-L-leucine + H2O <-> L-alanine + L-leucine  (cytoplasm)
   Genes: 536231.5.peg.1122 or 536231.5.peg.2407 or 536231.5.peg.834

7. Hydrolysis of L-alanyl-L-threonine
   L-alanyl-L-threonine + H2O <-> L-alanine + L-threonine  (cytoplasm)
   Genes: 536231.5.peg.1122 or 536231.5.peg.2407 or 536231.5.peg.834

8. Hydrolysis of L-methionyl-L-alanine
   H2O + L-methionyl-L-alanine <-> L-alanine + L-methionine  (cytoplasm)
   Genes: 536231.5.peg.1122 or 536231.5.peg.2407 or 536231.5.peg.834

9. Hydrolysis of Glycyl-L-methionine
   Glycyl-L-methionine + H2O <-> Glycine + L-methionine  (cytoplasm)
   Genes: 536231.5.peg.1122 or 536231.5.peg.2407 or 536231.5.peg.834

10. Hydrolysis of Glycyl-L-asparagine
   Glycyl-L-asparagine + H2O <-> L-asparagine + Glycine  (cytoplasm)
   Genes: 536231.5.peg.1122 or 536231.5.peg.2407 or 536231.5.peg.834

11. Hydrolysis of Glycyl-L-aspartate
   Glycyl-L-aspartate + H2O <-> L-aspartate(1-) + Glycine  (cytoplasm)
   Genes: 536231.5.peg.1122 or 536231.5.peg.2407 or 536231.5.peg.834

12. Hydrolysis of Glycyl-L-glutamine
   Glycyl-L-glutamine + H2O <-> L-glutamine + Glycine  (cytoplasm)
   Genes: 536231.5.peg.1122 or 536231.5.peg.2407 or 536231.5.peg.834

13. Hydrolysis of Glycyl-L-glutamate
   Glycyl-L-glutamate + H2O <-> L-glutamate(1-) + Glycine  (cytoplasm)
   Genes: 536231.5.peg.1122 or 536231.5.peg.2407 or 536231.5.peg.834

14. Hydrolysis of Glycylleucine, EC 3.4.11.2
   Glycylleucine + H2O <-> Glycine + L-leucine  (cytoplasm)
   Genes: 536231.5.peg.1122 or 536231.5.peg.2407 or 536231.5.peg.834

15. Hydrolysis of Glycylphenylalanine, EC 3.4.11.2, 3.4.13
   Glycylphenylalanine + H2O <-> Glycine + L-phenylalanine  (cytoplasm)
   Genes: 536231.5.peg.1122 or 536231.5.peg.2407 or 536231.5.peg.834

16. Hydrolysis of Prolylglycine, EC 3.4.13.18
   Glycylproline + H2O <-> Glycine + L-proline  (cytoplasm)
   Genes: 536231.5.peg.1122 or 536231.5.peg.2407 or 536231.5.peg.834

17. Hydrolysis of Glycyl-L-tyrosine
   Glycyl-L-tyrosine + H2O <-> Glycine + L-tyrosine  (cytoplasm)
   Genes: 536231.5.peg.1122 or 536231.5.peg.2407 or 536231.5.peg.834

18. Gly-Cys aminopeptidase
   Gly-Cys + H2O -> L-cysteine + Glycine  (cytoplasm)
   Genes: 536231.5.peg.1122 or 536231.5.peg.2407 or 536231.5.peg.834